Retinol metabolism in Firmicutes bacterium CAG:341 (metagenomic species pangenome msp_0709)
Subsystem of Gut microbiome atlas model msp_0709, a genome-scale metabolic model of Firmicutes bacterium CAG:341 (metagenomic species pangenome msp_0709). It holds 4 reactions.
The model file names no subsystems; reactions are grouped by the subsystem or pathway that their identifiers have in BiGG, VMH, KEGG or MetaCyc, so a group may be only a fragment of its pathway.

- NADH + H+ + Retinal -> NAD + Retinol in the cytosol. Retinol:NAD+ oxidoreductase (EC 1.1.1.105, 1.1.1.1), no gene assigned.
- NADPH + H+ + Retinal -> NADP + Retinol in the cytosol. retinol: NADP+ oxidoreductase (EC 1.1.1.-, 1.1.1.300), no gene assigned.
- NADPH + H+ + 11-cis-Retinal -> NADP + 11-cis-Retinol in the cytosol. 11-cis-retinol: NADP+ oxidoreductase (EC 1.1.1.-), no gene assigned.
- NADP + 9-cis-Retinol <-> NADPH + H+ + 9-cis-Retinal in the cytosol. rxn11894 (EC 1.1.1.-), no gene assigned.